One subsystem of KBase model GCF_000020025.1, a genome-scale metabolic model of Nostoc punctiforme PCC 73102: 4 reactions and 5 genes.
The model file names no subsystems; reactions are grouped by the subsystem or pathway that their identifiers have in BiGG, VMH, KEGG or MetaCyc, so a group may be only a fragment of its pathway.

- 3-Hydroxypropanoyl-CoA ⇌ H2O + Acrylyl-CoA in the cytosol. 3-Hydroxypropionyl-CoA hydro-lyase (EC 4.2.1.116, 4.2.1.17), encoded by NPUN_RS16025.
- L-Aspartate + H+ → CO2 + beta-Alanine in the cytosol. L-aspartate 1-carboxy-lyase (beta-alanine-forming) (EC 4.1.1.11, 4.1.1.15), encoded by NPUN_RS12825.
- NADH + 2 H+ + beta-Alanine ⇌ H2O + NAD + 3-Aminopropanal in the cytosol. 3-aminopropanal:NAD+ oxidoreductase (EC 1.2.1.-, 1.2.1.19, 1.2.1.3), encoded by NPUN_RS16590 and NPUN_RS04265.
- ATP + beta-Alanine + Pantoate → PPi + AMP + 2 H+ + PAN in the cytosol. (R)-Pantoate:beta-alanine ligase (AMP-forming) (EC 6.3.2.1), encoded by NPUN_RS33015.

Genes: NPUN_RS16025, NPUN_RS12825, NPUN_RS16590, NPUN_RS04265, NPUN_RS33015

Subsystem: beta-Alanine metabolism